modelPP_SOD (edkerk/pcSecYeastSpecies): Reactions with no subsystem (part 18 of 128)
Organism: Komagataella phaffii GS115
18082 reactions and 849 genes.

2967. PAS_chr1-4_0417_ERNG_NG_OSTC_complex ER N-glycosylation (PAS_chr1-4_0417_ERNG_NG_sec_OSTC_complex)
   (Glc)3(GlcNAc)2(Man)9(PP-Dol)1 + PAS_chr1-4_0417 → Dolichyl phosphate + PAS_chr1-4_0417_G3M9  (endoplasmic reticulum)

2968. PAS_chr1-4_0417_ERNG_FLI_NG_Cwh41p_complex ER Glycan trimming I (PAS_chr1-4_0417_ERNG_FLI_NG_sec_Cwh41p_complex)
   H2O + PAS_chr1-4_0417_G3M9 → D-Glucose + PAS_chr1-4_0417_G2M9  (endoplasmic reticulum)

2969. PAS_chr1-4_0417_ERNG_FLII_NG_Rot2p_complex ER Glycan trimming II (PAS_chr1-4_0417_ERNG_FLII_NG_sec_Rot2p_complex)
   H2O + PAS_chr1-4_0417_G2M9 → D-Glucose + PAS_chr1-4_0417_G1M9  (endoplasmic reticulum)

2970. PAS_chr1-4_0417_ERNG_FLIII_NG_Rot2p_complex ER Glycan trimming III (PAS_chr1-4_0417_ERNG_FLIII_NG_sec_Rot2p_complex)
   H2O + PAS_chr1-4_0417_G1M9 → D-Glucose + PAS_chr1-4_0417_M9  (endoplasmic reticulum)

2971. PAS_chr1-4_0417_ERNG_FLIV_NG_Mns1p_complex ER demanosylation I (PAS_chr1-4_0417_ERNG_FLIV_NG_sec_Mns1p_complex)
   H2O + PAS_chr1-4_0417_M9 → D-Mannose + PAS_chr1-4_0417_M8  (endoplasmic reticulum)

2972. PAS_chr1-4_0417_M8_s_COPII_normal_ERGL1A_sec_Sec12p_Sar1p_Sec23p_Sec24p_Erv29p_Bet1p_Bos1p_complex Pre budding complex forming for soluble proteins (PAS_chr1-4_0417_COPII_normal_ERGL1A_sec_Sec12p_Sar1p_Sec23p_Sec24p_Erv29p_Bet1p_Bos1p_complex)
   H2O + GTP + PAS_chr1-4_0417_M8 → Phosphate + H+ + GDP + PAS_chr1-4_0417_M8_COP_coated  (endoplasmic reticulum)

2973. PAS_chr1-4_0417_M8_s_COPII_normal_ERGL1A_sec_Sec12p_Sar1p_Shl23p_Lst1p_Erv29p_Bet1p_Bos1p_complex Pre budding complex forming for soluble proteins (PAS_chr1-4_0417_COPII_normal_ERGL1A_sec_Sec12p_Sar1p_Shl23p_Lst1p_Erv29p_Bet1p_Bos1p_complex)
   H2O + GTP + PAS_chr1-4_0417_M8 → Phosphate + H+ + GDP + PAS_chr1-4_0417_M8_COP_coated  (endoplasmic reticulum)

2974. PAS chr1-4 0417 M9 ERAD misfold sec Kar2p complex (PAS_chr1-4_0417_misfold_ERAD_sec_Kar2p_complex)
   14 ATP + 14 H2O + PAS_chr1-4_0417_M9 → 14 ADP + 14 Phosphate + 14 H+ + PAS_chr1-4_0417_M9_misf  (endoplasmic reticulum)

2975. PAS chr1-4 0417 M9 ERAD2B (PAS_chr1-4_0417_ERAD2B)
   PAS_chr1-4_0417_M9_misf → PAS_chr1-4_0417_M9_misf_G1  (endoplasmic reticulum)

2976. PAS_chr1-4_0417_M9_ER demanosylation_s_ERAD3A_sec_Mns1p_complex (PAS_chr1-4_0417_ERAD3A_sec_Mns1p_complex)
   H2O + PAS_chr1-4_0417_M9_misf_G1 → D-Mannose + PAS_chr1-4_0417_M9_misf_G2  (endoplasmic reticulum)

2977. PAS_chr1-4_0417_M9_ERNG_FL_NG_Htm1p_Pdi1P complex ER demanosylation (PAS_chr1-4_0417_ERAD4A_sec_Mnl1p_Pdi1p_complex)
   H2O + PAS_chr1-4_0417_M9_misf_G2 → D-Mannose + PAS_chr1-4_0417_M9_misf_G3  (endoplasmic reticulum)

2978. PAS chr1-4 0417 M9 GPImisfoldII (PAS_chr1-4_0417_ERAD5B)
   PAS_chr1-4_0417_M9_misf_G3 → PAS_chr1-4_0417_M9_misf_G4  (endoplasmic reticulum)

2979. PAS_chr1-4_0417_M9_Survaliancecplx formation of misfoled protein_Yos9p_Hrd3p_Hrd1p_Usa1p_Der1p (PAS_chr1-4_0417_ERADL_sec_Ubc6p_Ubc7p_Yos9p_Hrd1p_Hrd3p_Der1p_Usa1p_complex)
   PAS_chr1-4_0417_M9_misf_G4 → PAS_chr1-4_0417_M9_misf_G5  (endoplasmic reticulum)

2980. PAS chr1-4 0417 M9 cycle accumulation (PAS_chr1-4_0417_cycle_accumulation)
   PAS_chr1-4_0417_M9_misf → PAS_chr1-4_0417_M9_misf2  (endoplasmic reticulum)

2981. PAS chr1-4 0417 M9 cycle accumulation sec acc kar2p complex (PAS_chr1-4_0417_cycle_accumulation_sec_acc_Kar2p_complex)
   140 ATP + 140 H2O + PAS_chr1-4_0417_M9_misf2 → 140 ADP + 140 Phosphate + 140 H+ + PAS_chr1-4_0417_M9_misfolding_acc  (endoplasmic reticulum)

2982. PAS_chr1-4_0426_ERNG_NG_OSTC_complex ER N-glycosylation (PAS_chr1-4_0426_ERNG_NG_sec_OSTC_complex)
   (Glc)3(GlcNAc)2(Man)9(PP-Dol)1 + PAS_chr1-4_0426 → Dolichyl phosphate + PAS_chr1-4_0426_G3M9  (endoplasmic reticulum)

2983. PAS_chr1-4_0426_ERNG_FLI_NG_Cwh41p_complex ER Glycan trimming I (PAS_chr1-4_0426_ERNG_FLI_NG_sec_Cwh41p_complex)
   H2O + PAS_chr1-4_0426_G3M9 → D-Glucose + PAS_chr1-4_0426_G2M9  (endoplasmic reticulum)

2984. PAS_chr1-4_0426_ERNG_FLII_NG_Rot2p_complex ER Glycan trimming II (PAS_chr1-4_0426_ERNG_FLII_NG_sec_Rot2p_complex)
   H2O + PAS_chr1-4_0426_G2M9 → D-Glucose + PAS_chr1-4_0426_G1M9  (endoplasmic reticulum)

2985. PAS_chr1-4_0426_ERNG_FLIII_NG_Rot2p_complex ER Glycan trimming III (PAS_chr1-4_0426_ERNG_FLIII_NG_sec_Rot2p_complex)
   H2O + PAS_chr1-4_0426_G1M9 → D-Glucose + PAS_chr1-4_0426_M9  (endoplasmic reticulum)

2986. PAS_chr1-4_0426_ERNG_FLIV_NG_Mns1p_complex ER demanosylation I (PAS_chr1-4_0426_ERNG_FLIV_NG_sec_Mns1p_complex)
   H2O + PAS_chr1-4_0426_M9 → D-Mannose + PAS_chr1-4_0426_M8  (endoplasmic reticulum)

2987. PAS_chr1-4_0426_M8_s_COPII_normal_ERGL1A_sec_Sec12p_Sar1p_Sec23p_Sec24p_Erv29p_Bet1p_Bos1p_complex Pre budding complex forming for soluble proteins (PAS_chr1-4_0426_COPII_normal_ERGL1A_sec_Sec12p_Sar1p_Sec23p_Sec24p_Erv29p_Bet1p_Bos1p_complex)
   H2O + GTP + PAS_chr1-4_0426_M8 → Phosphate + H+ + GDP + PAS_chr1-4_0426_M8_COP_coated  (endoplasmic reticulum)

2988. PAS_chr1-4_0426_M8_s_COPII_normal_ERGL1A_sec_Sec12p_Sar1p_Shl23p_Lst1p_Erv29p_Bet1p_Bos1p_complex Pre budding complex forming for soluble proteins (PAS_chr1-4_0426_COPII_normal_ERGL1A_sec_Sec12p_Sar1p_Shl23p_Lst1p_Erv29p_Bet1p_Bos1p_complex)
   H2O + GTP + PAS_chr1-4_0426_M8 → Phosphate + H+ + GDP + PAS_chr1-4_0426_M8_COP_coated  (endoplasmic reticulum)

2989. PAS chr1-4 0426 M9 ERAD misfold sec Kar2p complex (PAS_chr1-4_0426_misfold_ERAD_sec_Kar2p_complex)
   8 ATP + 8 H2O + PAS_chr1-4_0426_M9 → 8 ADP + 8 Phosphate + 8 H+ + PAS_chr1-4_0426_M9_misf  (endoplasmic reticulum)

2990. PAS chr1-4 0426 M9 ERAD2B (PAS_chr1-4_0426_ERAD2B)
   PAS_chr1-4_0426_M9_misf → PAS_chr1-4_0426_M9_misf_G1  (endoplasmic reticulum)

2991. PAS_chr1-4_0426_M9_ER demanosylation_s_ERAD3A_sec_Mns1p_complex (PAS_chr1-4_0426_ERAD3A_sec_Mns1p_complex)
   H2O + PAS_chr1-4_0426_M9_misf_G1 → D-Mannose + PAS_chr1-4_0426_M9_misf_G2  (endoplasmic reticulum)

2992. PAS_chr1-4_0426_M9_ERNG_FL_NG_Htm1p_Pdi1P complex ER demanosylation (PAS_chr1-4_0426_ERAD4A_sec_Mnl1p_Pdi1p_complex)
   H2O + PAS_chr1-4_0426_M9_misf_G2 → D-Mannose + PAS_chr1-4_0426_M9_misf_G3  (endoplasmic reticulum)

2993. PAS chr1-4 0426 M9 GPImisfoldII (PAS_chr1-4_0426_ERAD5B)
   PAS_chr1-4_0426_M9_misf_G3 → PAS_chr1-4_0426_M9_misf_G4  (endoplasmic reticulum)

2994. PAS_chr1-4_0426_M9_Survaliancecplx formation of misfoled protein_Yos9p_Hrd3p_Hrd1p_Usa1p_Der1p (PAS_chr1-4_0426_ERADL_sec_Ubc6p_Ubc7p_Yos9p_Hrd1p_Hrd3p_Der1p_Usa1p_complex)
   PAS_chr1-4_0426_M9_misf_G4 → PAS_chr1-4_0426_M9_misf_G5  (endoplasmic reticulum)

2995. PAS chr1-4 0426 M9 cycle accumulation (PAS_chr1-4_0426_cycle_accumulation)
   PAS_chr1-4_0426_M9_misf → PAS_chr1-4_0426_M9_misf2  (endoplasmic reticulum)

2996. PAS chr1-4 0426 M9 cycle accumulation sec acc kar2p complex (PAS_chr1-4_0426_cycle_accumulation_sec_acc_Kar2p_complex)
   80 ATP + 80 H2O + PAS_chr1-4_0426_M9_misf2 → 80 ADP + 80 Phosphate + 80 H+ + PAS_chr1-4_0426_M9_misfolding_acc  (endoplasmic reticulum)

2997. PAS_chr1-4_0441_ERNG_NG_OSTC_complex ER N-glycosylation (PAS_chr1-4_0441_ERNG_NG_sec_OSTC_complex)
   2 (Glc)3(GlcNAc)2(Man)9(PP-Dol)1 + PAS_chr1-4_0441 → 2 Dolichyl phosphate + PAS_chr1-4_0441_G3M9  (endoplasmic reticulum)

2998. PAS_chr1-4_0441_ERNG_FLI_NG_Cwh41p_complex ER Glycan trimming I (PAS_chr1-4_0441_ERNG_FLI_NG_sec_Cwh41p_complex)
   2 H2O + PAS_chr1-4_0441_G3M9 → 2 D-Glucose + PAS_chr1-4_0441_G2M9  (endoplasmic reticulum)

2999. PAS_chr1-4_0441_ERNG_FLII_NG_Rot2p_complex ER Glycan trimming II (PAS_chr1-4_0441_ERNG_FLII_NG_sec_Rot2p_complex)
   2 H2O + PAS_chr1-4_0441_G2M9 → 2 D-Glucose + PAS_chr1-4_0441_G1M9  (endoplasmic reticulum)

3000. PAS_chr1-4_0441_ERNG_FLIII_NG_Rot2p_complex ER Glycan trimming III (PAS_chr1-4_0441_ERNG_FLIII_NG_sec_Rot2p_complex)
   2 H2O + PAS_chr1-4_0441_G1M9 → 2 D-Glucose + PAS_chr1-4_0441_M9  (endoplasmic reticulum)

3001. PAS_chr1-4_0441_ERNG_FLIV_NG_Mns1p_complex ER demanosylation I (PAS_chr1-4_0441_ERNG_FLIV_NG_sec_Mns1p_complex)
   2 H2O + PAS_chr1-4_0441_M9 → 2 D-Mannose + PAS_chr1-4_0441_M8  (endoplasmic reticulum)

3002. PAS_chr1-4_0441_M8_s_COPII_normal_ERGL1A_sec_Sec12p_Sar1p_Sec23p_Sec24p_Erv29p_Bet1p_Bos1p_complex Pre budding complex forming for soluble proteins (PAS_chr1-4_0441_COPII_normal_ERGL1A_sec_Sec12p_Sar1p_Sec23p_Sec24p_Erv29p_Bet1p_Bos1p_complex)
   H2O + GTP + PAS_chr1-4_0441_M8 → Phosphate + H+ + GDP + PAS_chr1-4_0441_M8_COP_coated  (endoplasmic reticulum)

3003. PAS_chr1-4_0441_M8_s_COPII_normal_ERGL1A_sec_Sec12p_Sar1p_Shl23p_Lst1p_Erv29p_Bet1p_Bos1p_complex Pre budding complex forming for soluble proteins (PAS_chr1-4_0441_COPII_normal_ERGL1A_sec_Sec12p_Sar1p_Shl23p_Lst1p_Erv29p_Bet1p_Bos1p_complex)
   H2O + GTP + PAS_chr1-4_0441_M8 → Phosphate + H+ + GDP + PAS_chr1-4_0441_M8_COP_coated  (endoplasmic reticulum)

3004. PAS chr1-4 0441 M9 ERAD misfold sec Kar2p complex (PAS_chr1-4_0441_misfold_ERAD_sec_Kar2p_complex)
   18 ATP + 18 H2O + PAS_chr1-4_0441_M9 → 18 ADP + 18 Phosphate + 18 H+ + PAS_chr1-4_0441_M9_misf  (endoplasmic reticulum)

3005. PAS chr1-4 0441 M9 ERAD2B (PAS_chr1-4_0441_ERAD2B)
   PAS_chr1-4_0441_M9_misf → PAS_chr1-4_0441_M9_misf_G1  (endoplasmic reticulum)

3006. PAS_chr1-4_0441_M9_ER demanosylation_s_ERAD3A_sec_Mns1p_complex (PAS_chr1-4_0441_ERAD3A_sec_Mns1p_complex)
   2 H2O + PAS_chr1-4_0441_M9_misf_G1 → 2 D-Mannose + PAS_chr1-4_0441_M9_misf_G2  (endoplasmic reticulum)

3007. PAS_chr1-4_0441_M9_ERNG_FL_NG_Htm1p_Pdi1P complex ER demanosylation (PAS_chr1-4_0441_ERAD4A_sec_Mnl1p_Pdi1p_complex)
   2 H2O + PAS_chr1-4_0441_M9_misf_G2 → 2 D-Mannose + PAS_chr1-4_0441_M9_misf_G3  (endoplasmic reticulum)

3008. PAS chr1-4 0441 M9 GPImisfoldII (PAS_chr1-4_0441_ERAD5B)
   PAS_chr1-4_0441_M9_misf_G3 → PAS_chr1-4_0441_M9_misf_G4  (endoplasmic reticulum)

3009. PAS_chr1-4_0441_M9_Survaliancecplx formation of misfoled protein_Yos9p_Hrd3p_Hrd1p_Usa1p_Der1p (PAS_chr1-4_0441_ERADL_sec_Ubc6p_Ubc7p_Yos9p_Hrd1p_Hrd3p_Der1p_Usa1p_complex)
   PAS_chr1-4_0441_M9_misf_G4 → PAS_chr1-4_0441_M9_misf_G5  (endoplasmic reticulum)

3010. PAS chr1-4 0441 M9 cycle accumulation (PAS_chr1-4_0441_cycle_accumulation)
   PAS_chr1-4_0441_M9_misf → PAS_chr1-4_0441_M9_misf2  (endoplasmic reticulum)

3011. PAS chr1-4 0441 M9 cycle accumulation sec acc kar2p complex (PAS_chr1-4_0441_cycle_accumulation_sec_acc_Kar2p_complex)
   180 ATP + 180 H2O + PAS_chr1-4_0441_M9_misf2 → 180 ADP + 180 Phosphate + 180 H+ + PAS_chr1-4_0441_M9_misfolding_acc  (endoplasmic reticulum)

3012. PAS_chr1-4_0601_ERNG_NG_OSTC_complex ER N-glycosylation (PAS_chr1-4_0601_ERNG_NG_sec_OSTC_complex)
   (Glc)3(GlcNAc)2(Man)9(PP-Dol)1 + PAS_chr1-4_0601 → Dolichyl phosphate + PAS_chr1-4_0601_G3M9  (endoplasmic reticulum)

3013. PAS_chr1-4_0601_ERNG_FLI_NG_Cwh41p_complex ER Glycan trimming I (PAS_chr1-4_0601_ERNG_FLI_NG_sec_Cwh41p_complex)
   H2O + PAS_chr1-4_0601_G3M9 → D-Glucose + PAS_chr1-4_0601_G2M9  (endoplasmic reticulum)

3014. PAS_chr1-4_0601_ERNG_FLII_NG_Rot2p_complex ER Glycan trimming II (PAS_chr1-4_0601_ERNG_FLII_NG_sec_Rot2p_complex)
   H2O + PAS_chr1-4_0601_G2M9 → D-Glucose + PAS_chr1-4_0601_G1M9  (endoplasmic reticulum)

3015. PAS_chr1-4_0601_ERNG_FLIII_NG_Rot2p_complex ER Glycan trimming III (PAS_chr1-4_0601_ERNG_FLIII_NG_sec_Rot2p_complex)
   H2O + PAS_chr1-4_0601_G1M9 → D-Glucose + PAS_chr1-4_0601_M9  (endoplasmic reticulum)

3016. PAS_chr1-4_0601_ERNG_FLIV_NG_Mns1p_complex ER demanosylation I (PAS_chr1-4_0601_ERNG_FLIV_NG_sec_Mns1p_complex)
   H2O + PAS_chr1-4_0601_M9 → D-Mannose + PAS_chr1-4_0601_M8  (endoplasmic reticulum)

3017. PAS_chr1-4_0601_M8_COPII_TransM_ERGL1B_sec_Sec12p_Sar1p_Sec23p_Sec24p_Bet1p_Bos1p_complex Pre budding complex forming for soluble proteins (PAS_chr1-4_0601_COPII_TransM_ERGL1B_sec_Sec12p_Sar1p_Sec23p_Sec24p_Bet1p_Bos1p_complex)
   H2O + GTP + PAS_chr1-4_0601_M8 → Phosphate + H+ + GDP + PAS_chr1-4_0601_M8_COP_coated  (endoplasmic reticulum)

3018. PAS_chr1-4_0601_M8_COPII_TransM_ERGL1B_sec_Sec12p_Sar1p_Shl23p_Lst1p_Bet1p_Bos1p_complex Pre budding complex forming for soluble proteins (PAS_chr1-4_0601_COPII_TransM_ERGL1B_sec_Sec12p_Sar1p_Shl23p_Lst1p_Bet1p_Bos1p_complex)
   H2O + GTP + PAS_chr1-4_0601_M8 → Phosphate + H+ + GDP + PAS_chr1-4_0601_M8_COP_coated  (endoplasmic reticulum)

3019. PAS chr1-4 0601 M9 ERAD misfold sec Kar2p complex (PAS_chr1-4_0601_misfold_ERAD_sec_Kar2p_complex)
   14 ATP + 14 H2O + PAS_chr1-4_0601_M9 → 14 ADP + 14 Phosphate + 14 H+ + PAS_chr1-4_0601_M9_misf  (endoplasmic reticulum)

3020. PAS chr1-4 0601 M9 ERAD2B (PAS_chr1-4_0601_ERAD2B)
   PAS_chr1-4_0601_M9_misf → PAS_chr1-4_0601_M9_misf_G1  (endoplasmic reticulum)

3021. PAS_chr1-4_0601_M9_ER demanosylation_s_ERAD3A_sec_Mns1p_complex (PAS_chr1-4_0601_ERAD3A_sec_Mns1p_complex)
   H2O + PAS_chr1-4_0601_M9_misf_G1 → D-Mannose + PAS_chr1-4_0601_M9_misf_G2  (endoplasmic reticulum)

3022. PAS_chr1-4_0601_M9_ERNG_FL_NG_Htm1p_Pdi1P complex ER demanosylation (PAS_chr1-4_0601_ERAD4A_sec_Mnl1p_Pdi1p_complex)
   H2O + PAS_chr1-4_0601_M9_misf_G2 → D-Mannose + PAS_chr1-4_0601_M9_misf_G3  (endoplasmic reticulum)

3023. PAS chr1-4 0601 M9 GPImisfoldII (PAS_chr1-4_0601_ERAD5B)
   PAS_chr1-4_0601_M9_misf_G3 → PAS_chr1-4_0601_M9_misf_G4  (endoplasmic reticulum)

3024. PAS_chr1-4_0601_M9_Survaliancecplx formation of misfoled protein_Yos9p_Hrd3p_Hrd1p_Usa1p_Der1p (PAS_chr1-4_0601_ERADL_sec_Ubc6p_Ubc7p_Yos9p_Hrd1p_Hrd3p_Der1p_Usa1p_complex)
   PAS_chr1-4_0601_M9_misf_G4 → PAS_chr1-4_0601_M9_misf_G5  (endoplasmic reticulum)

3025. PAS chr1-4 0601 M9 cycle accumulation (PAS_chr1-4_0601_cycle_accumulation)
   PAS_chr1-4_0601_M9_misf → PAS_chr1-4_0601_M9_misf2  (endoplasmic reticulum)

3026. PAS chr1-4 0601 M9 cycle accumulation sec acc kar2p complex (PAS_chr1-4_0601_cycle_accumulation_sec_acc_Kar2p_complex)
   140 ATP + 140 H2O + PAS_chr1-4_0601_M9_misf2 → 140 ADP + 140 Phosphate + 140 H+ + PAS_chr1-4_0601_M9_misfolding_acc  (endoplasmic reticulum)

3027. PAS_chr1-4_0617_ERNG_NG_OSTC_complex ER N-glycosylation (PAS_chr1-4_0617_ERNG_NG_sec_OSTC_complex)
   (Glc)3(GlcNAc)2(Man)9(PP-Dol)1 + PAS_chr1-4_0617 → Dolichyl phosphate + PAS_chr1-4_0617_G3M9  (endoplasmic reticulum)

3028. PAS_chr1-4_0617_ERNG_FLI_NG_Cwh41p_complex ER Glycan trimming I (PAS_chr1-4_0617_ERNG_FLI_NG_sec_Cwh41p_complex)
   H2O + PAS_chr1-4_0617_G3M9 → D-Glucose + PAS_chr1-4_0617_G2M9  (endoplasmic reticulum)

3029. PAS_chr1-4_0617_ERNG_FLII_NG_Rot2p_complex ER Glycan trimming II (PAS_chr1-4_0617_ERNG_FLII_NG_sec_Rot2p_complex)
   H2O + PAS_chr1-4_0617_G2M9 → D-Glucose + PAS_chr1-4_0617_G1M9  (endoplasmic reticulum)

3030. PAS_chr1-4_0617_ERNG_FLIII_NG_Rot2p_complex ER Glycan trimming III (PAS_chr1-4_0617_ERNG_FLIII_NG_sec_Rot2p_complex)
   H2O + PAS_chr1-4_0617_G1M9 → D-Glucose + PAS_chr1-4_0617_M9  (endoplasmic reticulum)

3031. PAS_chr1-4_0617_ERNG_FLIV_NG_Mns1p_complex ER demanosylation I (PAS_chr1-4_0617_ERNG_FLIV_NG_sec_Mns1p_complex)
   H2O + PAS_chr1-4_0617_M9 → D-Mannose + PAS_chr1-4_0617_M8  (endoplasmic reticulum)

3032. PAS_chr1-4_0617_M8_COPII_TransM_ERGL1B_sec_Sec12p_Sar1p_Sec23p_Sec24p_Bet1p_Bos1p_complex Pre budding complex forming for soluble proteins (PAS_chr1-4_0617_COPII_TransM_ERGL1B_sec_Sec12p_Sar1p_Sec23p_Sec24p_Bet1p_Bos1p_complex)
   H2O + GTP + PAS_chr1-4_0617_M8 → Phosphate + H+ + GDP + PAS_chr1-4_0617_M8_COP_coated  (endoplasmic reticulum)

3033. PAS_chr1-4_0617_M8_COPII_TransM_ERGL1B_sec_Sec12p_Sar1p_Shl23p_Lst1p_Bet1p_Bos1p_complex Pre budding complex forming for soluble proteins (PAS_chr1-4_0617_COPII_TransM_ERGL1B_sec_Sec12p_Sar1p_Shl23p_Lst1p_Bet1p_Bos1p_complex)
   H2O + GTP + PAS_chr1-4_0617_M8 → Phosphate + H+ + GDP + PAS_chr1-4_0617_M8_COP_coated  (endoplasmic reticulum)

3034. PAS chr1-4 0617 M9 ERAD misfold sec Kar2p complex (PAS_chr1-4_0617_misfold_ERAD_sec_Kar2p_complex)
   15 ATP + 15 H2O + PAS_chr1-4_0617_M9 → 15 ADP + 15 Phosphate + 15 H+ + PAS_chr1-4_0617_M9_misf  (endoplasmic reticulum)

3035. PAS chr1-4 0617 M9 ERAD2B (PAS_chr1-4_0617_ERAD2B)
   PAS_chr1-4_0617_M9_misf → PAS_chr1-4_0617_M9_misf_G1  (endoplasmic reticulum)

3036. PAS_chr1-4_0617_M9_ER demanosylation_s_ERAD3A_sec_Mns1p_complex (PAS_chr1-4_0617_ERAD3A_sec_Mns1p_complex)
   H2O + PAS_chr1-4_0617_M9_misf_G1 → D-Mannose + PAS_chr1-4_0617_M9_misf_G2  (endoplasmic reticulum)

3037. PAS_chr1-4_0617_M9_ERNG_FL_NG_Htm1p_Pdi1P complex ER demanosylation (PAS_chr1-4_0617_ERAD4A_sec_Mnl1p_Pdi1p_complex)
   H2O + PAS_chr1-4_0617_M9_misf_G2 → D-Mannose + PAS_chr1-4_0617_M9_misf_G3  (endoplasmic reticulum)

3038. PAS chr1-4 0617 M9 GPImisfoldII (PAS_chr1-4_0617_ERAD5B)
   PAS_chr1-4_0617_M9_misf_G3 → PAS_chr1-4_0617_M9_misf_G4  (endoplasmic reticulum)

3039. PAS chr1-4 0617 M9 sec Ubc6p Ubc7p Hrd1p Hrd3p Der1p complex (PAS_chr1-4_0617_ERADM_sec_Ubc6p_Ubc7p_Hrd1p_Hrd3p_Der1p_complex)
   PAS_chr1-4_0617_M9_misf_G4 → PAS_chr1-4_0617_M9_misf_G5  (endoplasmic reticulum)

3040. PAS chr1-4 0617 M9 ERADM2 sec Ubc6p Ubc7p Doa10p complex (PAS_chr1-4_0617_ERADM2_sec_Ubc6p_Ubc7p_Doa10p_complex)
   PAS_chr1-4_0617_M9_misf_G4 → PAS_chr1-4_0617_M9_misf_G5  (endoplasmic reticulum)

3041. PAS chr1-4 0617 M9 cycle accumulation (PAS_chr1-4_0617_cycle_accumulation)
   PAS_chr1-4_0617_M9_misf → PAS_chr1-4_0617_M9_misf2  (endoplasmic reticulum)

3042. PAS chr1-4 0617 M9 cycle accumulation sec acc kar2p complex (PAS_chr1-4_0617_cycle_accumulation_sec_acc_Kar2p_complex)
   150 ATP + 150 H2O + PAS_chr1-4_0617_M9_misf2 → 150 ADP + 150 Phosphate + 150 H+ + PAS_chr1-4_0617_M9_misfolding_acc  (endoplasmic reticulum)

3043. PAS_chr1-4_0619_ERNG_NG_OSTC_complex ER N-glycosylation (PAS_chr1-4_0619_ERNG_NG_sec_OSTC_complex)
   2 (Glc)3(GlcNAc)2(Man)9(PP-Dol)1 + PAS_chr1-4_0619 → 2 Dolichyl phosphate + PAS_chr1-4_0619_G3M9  (endoplasmic reticulum)

3044. PAS_chr1-4_0619_ERNG_FLI_NG_Cwh41p_complex ER Glycan trimming I (PAS_chr1-4_0619_ERNG_FLI_NG_sec_Cwh41p_complex)
   2 H2O + PAS_chr1-4_0619_G3M9 → 2 D-Glucose + PAS_chr1-4_0619_G2M9  (endoplasmic reticulum)

3045. PAS_chr1-4_0619_ERNG_FLII_NG_Rot2p_complex ER Glycan trimming II (PAS_chr1-4_0619_ERNG_FLII_NG_sec_Rot2p_complex)
   2 H2O + PAS_chr1-4_0619_G2M9 → 2 D-Glucose + PAS_chr1-4_0619_G1M9  (endoplasmic reticulum)

3046. PAS_chr1-4_0619_ERNG_FLIII_NG_Rot2p_complex ER Glycan trimming III (PAS_chr1-4_0619_ERNG_FLIII_NG_sec_Rot2p_complex)
   2 H2O + PAS_chr1-4_0619_G1M9 → 2 D-Glucose + PAS_chr1-4_0619_M9  (endoplasmic reticulum)

3047. PAS_chr1-4_0619_ERNG_FLIV_NG_Mns1p_complex ER demanosylation I (PAS_chr1-4_0619_ERNG_FLIV_NG_sec_Mns1p_complex)
   2 H2O + PAS_chr1-4_0619_M9 → 2 D-Mannose + PAS_chr1-4_0619_M8  (endoplasmic reticulum)

3048. PAS_chr1-4_0619_M8_COPII_TransM_ERGL1B_sec_Sec12p_Sar1p_Sec23p_Sec24p_Bet1p_Bos1p_complex Pre budding complex forming for soluble proteins (PAS_chr1-4_0619_COPII_TransM_ERGL1B_sec_Sec12p_Sar1p_Sec23p_Sec24p_Bet1p_Bos1p_complex)
   H2O + GTP + PAS_chr1-4_0619_M8 → Phosphate + H+ + GDP + PAS_chr1-4_0619_M8_COP_coated  (endoplasmic reticulum)

3049. PAS_chr1-4_0619_M8_COPII_TransM_ERGL1B_sec_Sec12p_Sar1p_Shl23p_Lst1p_Bet1p_Bos1p_complex Pre budding complex forming for soluble proteins (PAS_chr1-4_0619_COPII_TransM_ERGL1B_sec_Sec12p_Sar1p_Shl23p_Lst1p_Bet1p_Bos1p_complex)
   H2O + GTP + PAS_chr1-4_0619_M8 → Phosphate + H+ + GDP + PAS_chr1-4_0619_M8_COP_coated  (endoplasmic reticulum)

3050. PAS chr1-4 0619 M9 ERAD misfold sec Kar2p complex (PAS_chr1-4_0619_misfold_ERAD_sec_Kar2p_complex)
   38 ATP + 38 H2O + PAS_chr1-4_0619_M9 → 38 ADP + 38 Phosphate + 38 H+ + PAS_chr1-4_0619_M9_misf  (endoplasmic reticulum)

3051. PAS chr1-4 0619 M9 ERAD2B (PAS_chr1-4_0619_ERAD2B)
   PAS_chr1-4_0619_M9_misf → PAS_chr1-4_0619_M9_misf_G1  (endoplasmic reticulum)

3052. PAS_chr1-4_0619_M9_ER demanosylation_s_ERAD3A_sec_Mns1p_complex (PAS_chr1-4_0619_ERAD3A_sec_Mns1p_complex)
   2 H2O + PAS_chr1-4_0619_M9_misf_G1 → 2 D-Mannose + PAS_chr1-4_0619_M9_misf_G2  (endoplasmic reticulum)

3053. PAS_chr1-4_0619_M9_ERNG_FL_NG_Htm1p_Pdi1P complex ER demanosylation (PAS_chr1-4_0619_ERAD4A_sec_Mnl1p_Pdi1p_complex)
   2 H2O + PAS_chr1-4_0619_M9_misf_G2 → 2 D-Mannose + PAS_chr1-4_0619_M9_misf_G3  (endoplasmic reticulum)

3054. PAS chr1-4 0619 M9 GPImisfoldII (PAS_chr1-4_0619_ERAD5B)
   PAS_chr1-4_0619_M9_misf_G3 → PAS_chr1-4_0619_M9_misf_G4  (endoplasmic reticulum)

3055. PAS_chr1-4_0619_M9_Survaliancecplx formation of misfoled protein_Yos9p_Hrd3p_Hrd1p_Usa1p_Der1p (PAS_chr1-4_0619_ERADL_sec_Ubc6p_Ubc7p_Yos9p_Hrd1p_Hrd3p_Der1p_Usa1p_complex)
   PAS_chr1-4_0619_M9_misf_G4 → PAS_chr1-4_0619_M9_misf_G5  (endoplasmic reticulum)

3056. PAS chr1-4 0619 M9 cycle accumulation (PAS_chr1-4_0619_cycle_accumulation)
   PAS_chr1-4_0619_M9_misf → PAS_chr1-4_0619_M9_misf2  (endoplasmic reticulum)

3057. PAS chr1-4 0619 M9 cycle accumulation sec acc kar2p complex (PAS_chr1-4_0619_cycle_accumulation_sec_acc_Kar2p_complex)
   380 ATP + 380 H2O + PAS_chr1-4_0619_M9_misf2 → 380 ADP + 380 Phosphate + 380 H+ + PAS_chr1-4_0619_M9_misfolding_acc  (endoplasmic reticulum)

3058. PAS_chr1-4_0685_ERNG_NG_OSTC_complex ER N-glycosylation (PAS_chr1-4_0685_ERNG_NG_sec_OSTC_complex)
   (Glc)3(GlcNAc)2(Man)9(PP-Dol)1 + PAS_chr1-4_0685 → Dolichyl phosphate + PAS_chr1-4_0685_G3M9  (endoplasmic reticulum)

3059. PAS_chr1-4_0685_ERNG_FLI_NG_Cwh41p_complex ER Glycan trimming I (PAS_chr1-4_0685_ERNG_FLI_NG_sec_Cwh41p_complex)
   H2O + PAS_chr1-4_0685_G3M9 → D-Glucose + PAS_chr1-4_0685_G2M9  (endoplasmic reticulum)

3060. PAS_chr1-4_0685_ERNG_FLII_NG_Rot2p_complex ER Glycan trimming II (PAS_chr1-4_0685_ERNG_FLII_NG_sec_Rot2p_complex)
   H2O + PAS_chr1-4_0685_G2M9 → D-Glucose + PAS_chr1-4_0685_G1M9  (endoplasmic reticulum)

3061. PAS_chr1-4_0685_ERNG_FLIII_NG_Rot2p_complex ER Glycan trimming III (PAS_chr1-4_0685_ERNG_FLIII_NG_sec_Rot2p_complex)
   H2O + PAS_chr1-4_0685_G1M9 → D-Glucose + PAS_chr1-4_0685_M9  (endoplasmic reticulum)

3062. PAS_chr1-4_0685_ERNG_FLIV_NG_Mns1p_complex ER demanosylation I (PAS_chr1-4_0685_ERNG_FLIV_NG_sec_Mns1p_complex)
   H2O + PAS_chr1-4_0685_M9 → D-Mannose + PAS_chr1-4_0685_M8  (endoplasmic reticulum)

3063. PAS_chr1-4_0685_M8_COPII_TransM_ERGL1B_sec_Sec12p_Sar1p_Sec23p_Sec24p_Bet1p_Bos1p_complex Pre budding complex forming for soluble proteins (PAS_chr1-4_0685_COPII_TransM_ERGL1B_sec_Sec12p_Sar1p_Sec23p_Sec24p_Bet1p_Bos1p_complex)
   H2O + GTP + PAS_chr1-4_0685_M8 → Phosphate + H+ + GDP + PAS_chr1-4_0685_M8_COP_coated  (endoplasmic reticulum)

3064. PAS_chr1-4_0685_M8_COPII_TransM_ERGL1B_sec_Sec12p_Sar1p_Shl23p_Lst1p_Bet1p_Bos1p_complex Pre budding complex forming for soluble proteins (PAS_chr1-4_0685_COPII_TransM_ERGL1B_sec_Sec12p_Sar1p_Shl23p_Lst1p_Bet1p_Bos1p_complex)
   H2O + GTP + PAS_chr1-4_0685_M8 → Phosphate + H+ + GDP + PAS_chr1-4_0685_M8_COP_coated  (endoplasmic reticulum)

3065. PAS chr1-4 0685 M9 ERAD misfold sec Kar2p complex (PAS_chr1-4_0685_misfold_ERAD_sec_Kar2p_complex)
   19 ATP + 19 H2O + PAS_chr1-4_0685_M9 → 19 ADP + 19 Phosphate + 19 H+ + PAS_chr1-4_0685_M9_misf  (endoplasmic reticulum)

3066. PAS chr1-4 0685 M9 ERAD2B (PAS_chr1-4_0685_ERAD2B)
   PAS_chr1-4_0685_M9_misf → PAS_chr1-4_0685_M9_misf_G1  (endoplasmic reticulum)

3067. PAS_chr1-4_0685_M9_ER demanosylation_s_ERAD3A_sec_Mns1p_complex (PAS_chr1-4_0685_ERAD3A_sec_Mns1p_complex)
   H2O + PAS_chr1-4_0685_M9_misf_G1 → D-Mannose + PAS_chr1-4_0685_M9_misf_G2  (endoplasmic reticulum)

3068. PAS_chr1-4_0685_M9_ERNG_FL_NG_Htm1p_Pdi1P complex ER demanosylation (PAS_chr1-4_0685_ERAD4A_sec_Mnl1p_Pdi1p_complex)
   H2O + PAS_chr1-4_0685_M9_misf_G2 → D-Mannose + PAS_chr1-4_0685_M9_misf_G3  (endoplasmic reticulum)

3069. PAS chr1-4 0685 M9 GPImisfoldII (PAS_chr1-4_0685_ERAD5B)
   PAS_chr1-4_0685_M9_misf_G3 → PAS_chr1-4_0685_M9_misf_G4  (endoplasmic reticulum)

3070. PAS chr1-4 0685 M9 sec Ubc6p Ubc7p Hrd1p Hrd3p Der1p complex (PAS_chr1-4_0685_ERADM_sec_Ubc6p_Ubc7p_Hrd1p_Hrd3p_Der1p_complex)
   PAS_chr1-4_0685_M9_misf_G4 → PAS_chr1-4_0685_M9_misf_G5  (endoplasmic reticulum)

3071. PAS chr1-4 0685 M9 ERADM2 sec Ubc6p Ubc7p Doa10p complex (PAS_chr1-4_0685_ERADM2_sec_Ubc6p_Ubc7p_Doa10p_complex)
   PAS_chr1-4_0685_M9_misf_G4 → PAS_chr1-4_0685_M9_misf_G5  (endoplasmic reticulum)

3072. PAS chr1-4 0685 M9 cycle accumulation (PAS_chr1-4_0685_cycle_accumulation)
   PAS_chr1-4_0685_M9_misf → PAS_chr1-4_0685_M9_misf2  (endoplasmic reticulum)

3073. PAS chr1-4 0685 M9 cycle accumulation sec acc kar2p complex (PAS_chr1-4_0685_cycle_accumulation_sec_acc_Kar2p_complex)
   190 ATP + 190 H2O + PAS_chr1-4_0685_M9_misf2 → 190 ADP + 190 Phosphate + 190 H+ + PAS_chr1-4_0685_M9_misfolding_acc  (endoplasmic reticulum)

3074. PAS_chr1-4_0696_ERNG_NG_OSTC_complex ER N-glycosylation (PAS_chr1-4_0696_ERNG_NG_sec_OSTC_complex)
   (Glc)3(GlcNAc)2(Man)9(PP-Dol)1 + PAS_chr1-4_0696 → Dolichyl phosphate + PAS_chr1-4_0696_G3M9  (endoplasmic reticulum)

3075. PAS_chr1-4_0696_ERNG_FLI_NG_Cwh41p_complex ER Glycan trimming I (PAS_chr1-4_0696_ERNG_FLI_NG_sec_Cwh41p_complex)
   H2O + PAS_chr1-4_0696_G3M9 → D-Glucose + PAS_chr1-4_0696_G2M9  (endoplasmic reticulum)

3076. PAS_chr1-4_0696_ERNG_FLII_NG_Rot2p_complex ER Glycan trimming II (PAS_chr1-4_0696_ERNG_FLII_NG_sec_Rot2p_complex)
   H2O + PAS_chr1-4_0696_G2M9 → D-Glucose + PAS_chr1-4_0696_G1M9  (endoplasmic reticulum)

3077. PAS_chr1-4_0696_ERNG_FLIII_NG_Rot2p_complex ER Glycan trimming III (PAS_chr1-4_0696_ERNG_FLIII_NG_sec_Rot2p_complex)
   H2O + PAS_chr1-4_0696_G1M9 → D-Glucose + PAS_chr1-4_0696_M9  (endoplasmic reticulum)

3078. PAS_chr1-4_0696_ERNG_FLIV_NG_Mns1p_complex ER demanosylation I (PAS_chr1-4_0696_ERNG_FLIV_NG_sec_Mns1p_complex)
   H2O + PAS_chr1-4_0696_M9 → D-Mannose + PAS_chr1-4_0696_M8  (endoplasmic reticulum)

3079. PAS_chr1-4_0696_M8_COPII_TransM_ERGL1B_sec_Sec12p_Sar1p_Sec23p_Sec24p_Bet1p_Bos1p_complex Pre budding complex forming for soluble proteins (PAS_chr1-4_0696_COPII_TransM_ERGL1B_sec_Sec12p_Sar1p_Sec23p_Sec24p_Bet1p_Bos1p_complex)
   H2O + GTP + PAS_chr1-4_0696_M8 → Phosphate + H+ + GDP + PAS_chr1-4_0696_M8_COP_coated  (endoplasmic reticulum)

3080. PAS_chr1-4_0696_M8_COPII_TransM_ERGL1B_sec_Sec12p_Sar1p_Shl23p_Lst1p_Bet1p_Bos1p_complex Pre budding complex forming for soluble proteins (PAS_chr1-4_0696_COPII_TransM_ERGL1B_sec_Sec12p_Sar1p_Shl23p_Lst1p_Bet1p_Bos1p_complex)
   H2O + GTP + PAS_chr1-4_0696_M8 → Phosphate + H+ + GDP + PAS_chr1-4_0696_M8_COP_coated  (endoplasmic reticulum)

3081. PAS chr1-4 0696 M9 ERAD misfold sec Kar2p complex (PAS_chr1-4_0696_misfold_ERAD_sec_Kar2p_complex)
   15 ATP + 15 H2O + PAS_chr1-4_0696_M9 → 15 ADP + 15 Phosphate + 15 H+ + PAS_chr1-4_0696_M9_misf  (endoplasmic reticulum)

3082. PAS chr1-4 0696 M9 ERAD2B (PAS_chr1-4_0696_ERAD2B)
   PAS_chr1-4_0696_M9_misf → PAS_chr1-4_0696_M9_misf_G1  (endoplasmic reticulum)

3083. PAS_chr1-4_0696_M9_ER demanosylation_s_ERAD3A_sec_Mns1p_complex (PAS_chr1-4_0696_ERAD3A_sec_Mns1p_complex)
   H2O + PAS_chr1-4_0696_M9_misf_G1 → D-Mannose + PAS_chr1-4_0696_M9_misf_G2  (endoplasmic reticulum)

3084. PAS_chr1-4_0696_M9_ERNG_FL_NG_Htm1p_Pdi1P complex ER demanosylation (PAS_chr1-4_0696_ERAD4A_sec_Mnl1p_Pdi1p_complex)
   H2O + PAS_chr1-4_0696_M9_misf_G2 → D-Mannose + PAS_chr1-4_0696_M9_misf_G3  (endoplasmic reticulum)

3085. PAS chr1-4 0696 M9 GPImisfoldII (PAS_chr1-4_0696_ERAD5B)
   PAS_chr1-4_0696_M9_misf_G3 → PAS_chr1-4_0696_M9_misf_G4  (endoplasmic reticulum)

3086. PAS_chr1-4_0696_M9_Survaliancecplx formation of misfoled protein_Yos9p_Hrd3p_Hrd1p_Usa1p_Der1p (PAS_chr1-4_0696_ERADL_sec_Ubc6p_Ubc7p_Yos9p_Hrd1p_Hrd3p_Der1p_Usa1p_complex)
   PAS_chr1-4_0696_M9_misf_G4 → PAS_chr1-4_0696_M9_misf_G5  (endoplasmic reticulum)

3087. PAS chr1-4 0696 M9 cycle accumulation (PAS_chr1-4_0696_cycle_accumulation)
   PAS_chr1-4_0696_M9_misf → PAS_chr1-4_0696_M9_misf2  (endoplasmic reticulum)

3088. PAS chr1-4 0696 M9 cycle accumulation sec acc kar2p complex (PAS_chr1-4_0696_cycle_accumulation_sec_acc_Kar2p_complex)
   150 ATP + 150 H2O + PAS_chr1-4_0696_M9_misf2 → 150 ADP + 150 Phosphate + 150 H+ + PAS_chr1-4_0696_M9_misfolding_acc  (endoplasmic reticulum)

3089. PAS_chr2-1_0049_ERNG_NG_OSTC_complex ER N-glycosylation (PAS_chr2-1_0049_ERNG_NG_sec_OSTC_complex)
   (Glc)3(GlcNAc)2(Man)9(PP-Dol)1 + PAS_chr2-1_0049 → Dolichyl phosphate + PAS_chr2-1_0049_G3M9  (endoplasmic reticulum)

3090. PAS_chr2-1_0049_ERNG_FLI_NG_Cwh41p_complex ER Glycan trimming I (PAS_chr2-1_0049_ERNG_FLI_NG_sec_Cwh41p_complex)
   H2O + PAS_chr2-1_0049_G3M9 → D-Glucose + PAS_chr2-1_0049_G2M9  (endoplasmic reticulum)

3091. PAS_chr2-1_0049_ERNG_FLII_NG_Rot2p_complex ER Glycan trimming II (PAS_chr2-1_0049_ERNG_FLII_NG_sec_Rot2p_complex)
   H2O + PAS_chr2-1_0049_G2M9 → D-Glucose + PAS_chr2-1_0049_G1M9  (endoplasmic reticulum)

3092. PAS_chr2-1_0049_ERNG_FLIII_NG_Rot2p_complex ER Glycan trimming III (PAS_chr2-1_0049_ERNG_FLIII_NG_sec_Rot2p_complex)
   H2O + PAS_chr2-1_0049_G1M9 → D-Glucose + PAS_chr2-1_0049_M9  (endoplasmic reticulum)

3093. PAS_chr2-1_0049_ERNG_FLIV_NG_Mns1p_complex ER demanosylation I (PAS_chr2-1_0049_ERNG_FLIV_NG_sec_Mns1p_complex)
   H2O + PAS_chr2-1_0049_M9 → D-Mannose + PAS_chr2-1_0049_M8  (endoplasmic reticulum)

3094. PAS_chr2-1_0049_M8_COPII_TransM_ERGL1B_sec_Sec12p_Sar1p_Sec23p_Sec24p_Bet1p_Bos1p_complex Pre budding complex forming for soluble proteins (PAS_chr2-1_0049_COPII_TransM_ERGL1B_sec_Sec12p_Sar1p_Sec23p_Sec24p_Bet1p_Bos1p_complex)
   H2O + GTP + PAS_chr2-1_0049_M8 → Phosphate + H+ + GDP + PAS_chr2-1_0049_M8_COP_coated  (endoplasmic reticulum)

3095. PAS_chr2-1_0049_M8_COPII_TransM_ERGL1B_sec_Sec12p_Sar1p_Shl23p_Lst1p_Bet1p_Bos1p_complex Pre budding complex forming for soluble proteins (PAS_chr2-1_0049_COPII_TransM_ERGL1B_sec_Sec12p_Sar1p_Shl23p_Lst1p_Bet1p_Bos1p_complex)
   H2O + GTP + PAS_chr2-1_0049_M8 → Phosphate + H+ + GDP + PAS_chr2-1_0049_M8_COP_coated  (endoplasmic reticulum)

3096. PAS chr2-1 0049 M9 ERAD misfold sec Kar2p complex (PAS_chr2-1_0049_misfold_ERAD_sec_Kar2p_complex)
   15 ATP + 15 H2O + PAS_chr2-1_0049_M9 → 15 ADP + 15 Phosphate + 15 H+ + PAS_chr2-1_0049_M9_misf  (endoplasmic reticulum)

3097. PAS chr2-1 0049 M9 ERAD2B (PAS_chr2-1_0049_ERAD2B)
   PAS_chr2-1_0049_M9_misf → PAS_chr2-1_0049_M9_misf_G1  (endoplasmic reticulum)

3098. PAS_chr2-1_0049_M9_ER demanosylation_s_ERAD3A_sec_Mns1p_complex (PAS_chr2-1_0049_ERAD3A_sec_Mns1p_complex)
   H2O + PAS_chr2-1_0049_M9_misf_G1 → D-Mannose + PAS_chr2-1_0049_M9_misf_G2  (endoplasmic reticulum)

3099. PAS_chr2-1_0049_M9_ERNG_FL_NG_Htm1p_Pdi1P complex ER demanosylation (PAS_chr2-1_0049_ERAD4A_sec_Mnl1p_Pdi1p_complex)
   H2O + PAS_chr2-1_0049_M9_misf_G2 → D-Mannose + PAS_chr2-1_0049_M9_misf_G3  (endoplasmic reticulum)

3100. PAS chr2-1 0049 M9 GPImisfoldII (PAS_chr2-1_0049_ERAD5B)
   PAS_chr2-1_0049_M9_misf_G3 → PAS_chr2-1_0049_M9_misf_G4  (endoplasmic reticulum)

3101. PAS_chr2-1_0049_M9_Survaliancecplx formation of misfoled protein_Yos9p_Hrd3p_Hrd1p_Usa1p_Der1p (PAS_chr2-1_0049_ERADL_sec_Ubc6p_Ubc7p_Yos9p_Hrd1p_Hrd3p_Der1p_Usa1p_complex)
   PAS_chr2-1_0049_M9_misf_G4 → PAS_chr2-1_0049_M9_misf_G5  (endoplasmic reticulum)

3102. PAS chr2-1 0049 M9 cycle accumulation (PAS_chr2-1_0049_cycle_accumulation)
   PAS_chr2-1_0049_M9_misf → PAS_chr2-1_0049_M9_misf2  (endoplasmic reticulum)

3103. PAS chr2-1 0049 M9 cycle accumulation sec acc kar2p complex (PAS_chr2-1_0049_cycle_accumulation_sec_acc_Kar2p_complex)
   150 ATP + 150 H2O + PAS_chr2-1_0049_M9_misf2 → 150 ADP + 150 Phosphate + 150 H+ + PAS_chr2-1_0049_M9_misfolding_acc  (endoplasmic reticulum)

3104. PAS_chr2-1_0057_ERNG_NG_OSTC_complex ER N-glycosylation (PAS_chr2-1_0057_ERNG_NG_sec_OSTC_complex)
   2 (Glc)3(GlcNAc)2(Man)9(PP-Dol)1 + PAS_chr2-1_0057 → 2 Dolichyl phosphate + PAS_chr2-1_0057_G3M9  (endoplasmic reticulum)

3105. PAS_chr2-1_0057_ERNG_FLI_NG_Cwh41p_complex ER Glycan trimming I (PAS_chr2-1_0057_ERNG_FLI_NG_sec_Cwh41p_complex)
   2 H2O + PAS_chr2-1_0057_G3M9 → 2 D-Glucose + PAS_chr2-1_0057_G2M9  (endoplasmic reticulum)

3106. PAS_chr2-1_0057_ERNG_FLII_NG_Rot2p_complex ER Glycan trimming II (PAS_chr2-1_0057_ERNG_FLII_NG_sec_Rot2p_complex)
   2 H2O + PAS_chr2-1_0057_G2M9 → 2 D-Glucose + PAS_chr2-1_0057_G1M9  (endoplasmic reticulum)

3107. PAS_chr2-1_0057_ERNG_FLIII_NG_Rot2p_complex ER Glycan trimming III (PAS_chr2-1_0057_ERNG_FLIII_NG_sec_Rot2p_complex)
   2 H2O + PAS_chr2-1_0057_G1M9 → 2 D-Glucose + PAS_chr2-1_0057_M9  (endoplasmic reticulum)

3108. PAS_chr2-1_0057_ERNG_FLIV_NG_Mns1p_complex ER demanosylation I (PAS_chr2-1_0057_ERNG_FLIV_NG_sec_Mns1p_complex)
   2 H2O + PAS_chr2-1_0057_M9 → 2 D-Mannose + PAS_chr2-1_0057_M8  (endoplasmic reticulum)

3109. PAS_chr2-1_0057_M8_COPII_TransM_ERGL1B_sec_Sec12p_Sar1p_Sec23p_Sec24p_Bet1p_Bos1p_complex Pre budding complex forming for soluble proteins (PAS_chr2-1_0057_COPII_TransM_ERGL1B_sec_Sec12p_Sar1p_Sec23p_Sec24p_Bet1p_Bos1p_complex)
   H2O + GTP + PAS_chr2-1_0057_M8 → Phosphate + H+ + GDP + PAS_chr2-1_0057_M8_COP_coated  (endoplasmic reticulum)

3110. PAS_chr2-1_0057_M8_COPII_TransM_ERGL1B_sec_Sec12p_Sar1p_Shl23p_Lst1p_Bet1p_Bos1p_complex Pre budding complex forming for soluble proteins (PAS_chr2-1_0057_COPII_TransM_ERGL1B_sec_Sec12p_Sar1p_Shl23p_Lst1p_Bet1p_Bos1p_complex)
   H2O + GTP + PAS_chr2-1_0057_M8 → Phosphate + H+ + GDP + PAS_chr2-1_0057_M8_COP_coated  (endoplasmic reticulum)

3111. PAS chr2-1 0057 M9 ERAD misfold sec Kar2p complex (PAS_chr2-1_0057_misfold_ERAD_sec_Kar2p_complex)
   38 ATP + 38 H2O + PAS_chr2-1_0057_M9 → 38 ADP + 38 Phosphate + 38 H+ + PAS_chr2-1_0057_M9_misf  (endoplasmic reticulum)

3112. PAS chr2-1 0057 M9 ERAD2B (PAS_chr2-1_0057_ERAD2B)
   PAS_chr2-1_0057_M9_misf → PAS_chr2-1_0057_M9_misf_G1  (endoplasmic reticulum)

3113. PAS_chr2-1_0057_M9_ER demanosylation_s_ERAD3A_sec_Mns1p_complex (PAS_chr2-1_0057_ERAD3A_sec_Mns1p_complex)
   2 H2O + PAS_chr2-1_0057_M9_misf_G1 → 2 D-Mannose + PAS_chr2-1_0057_M9_misf_G2  (endoplasmic reticulum)

3114. PAS_chr2-1_0057_M9_ERNG_FL_NG_Htm1p_Pdi1P complex ER demanosylation (PAS_chr2-1_0057_ERAD4A_sec_Mnl1p_Pdi1p_complex)
   2 H2O + PAS_chr2-1_0057_M9_misf_G2 → 2 D-Mannose + PAS_chr2-1_0057_M9_misf_G3  (endoplasmic reticulum)

3115. PAS chr2-1 0057 M9 GPImisfoldII (PAS_chr2-1_0057_ERAD5B)
   PAS_chr2-1_0057_M9_misf_G3 → PAS_chr2-1_0057_M9_misf_G4  (endoplasmic reticulum)

3116. PAS_chr2-1_0057_M9_Survaliancecplx formation of misfoled protein_Yos9p_Hrd3p_Hrd1p_Usa1p_Der1p (PAS_chr2-1_0057_ERADL_sec_Ubc6p_Ubc7p_Yos9p_Hrd1p_Hrd3p_Der1p_Usa1p_complex)
   PAS_chr2-1_0057_M9_misf_G4 → PAS_chr2-1_0057_M9_misf_G5  (endoplasmic reticulum)

3117. PAS chr2-1 0057 M9 cycle accumulation (PAS_chr2-1_0057_cycle_accumulation)
   PAS_chr2-1_0057_M9_misf → PAS_chr2-1_0057_M9_misf2  (endoplasmic reticulum)

3118. PAS chr2-1 0057 M9 cycle accumulation sec acc kar2p complex (PAS_chr2-1_0057_cycle_accumulation_sec_acc_Kar2p_complex)
   380 ATP + 380 H2O + PAS_chr2-1_0057_M9_misf2 → 380 ADP + 380 Phosphate + 380 H+ + PAS_chr2-1_0057_M9_misfolding_acc  (endoplasmic reticulum)

3119. PAS_chr2-1_0065_ERNG_NG_OSTC_complex ER N-glycosylation (PAS_chr2-1_0065_ERNG_NG_sec_OSTC_complex)
   (Glc)3(GlcNAc)2(Man)9(PP-Dol)1 + PAS_chr2-1_0065 → Dolichyl phosphate + PAS_chr2-1_0065_G3M9  (endoplasmic reticulum)

3120. PAS_chr2-1_0065_ERNG_FLI_NG_Cwh41p_complex ER Glycan trimming I (PAS_chr2-1_0065_ERNG_FLI_NG_sec_Cwh41p_complex)
   H2O + PAS_chr2-1_0065_G3M9 → D-Glucose + PAS_chr2-1_0065_G2M9  (endoplasmic reticulum)

3121. PAS_chr2-1_0065_ERNG_FLII_NG_Rot2p_complex ER Glycan trimming II (PAS_chr2-1_0065_ERNG_FLII_NG_sec_Rot2p_complex)
   H2O + PAS_chr2-1_0065_G2M9 → D-Glucose + PAS_chr2-1_0065_G1M9  (endoplasmic reticulum)

3122. PAS_chr2-1_0065_ERNG_FLIII_NG_Rot2p_complex ER Glycan trimming III (PAS_chr2-1_0065_ERNG_FLIII_NG_sec_Rot2p_complex)
   H2O + PAS_chr2-1_0065_G1M9 → D-Glucose + PAS_chr2-1_0065_M9  (endoplasmic reticulum)

3123. PAS_chr2-1_0065_ERNG_FLIV_NG_Mns1p_complex ER demanosylation I (PAS_chr2-1_0065_ERNG_FLIV_NG_sec_Mns1p_complex)
   H2O + PAS_chr2-1_0065_M9 → D-Mannose + PAS_chr2-1_0065_M8  (endoplasmic reticulum)

3124. PAS_chr2-1_0065_M8_COPII_TransM_ERGL1B_sec_Sec12p_Sar1p_Sec23p_Sec24p_Bet1p_Bos1p_complex Pre budding complex forming for soluble proteins (PAS_chr2-1_0065_COPII_TransM_ERGL1B_sec_Sec12p_Sar1p_Sec23p_Sec24p_Bet1p_Bos1p_complex)
   H2O + GTP + PAS_chr2-1_0065_M8 → Phosphate + H+ + GDP + PAS_chr2-1_0065_M8_COP_coated  (endoplasmic reticulum)

3125. PAS_chr2-1_0065_M8_COPII_TransM_ERGL1B_sec_Sec12p_Sar1p_Shl23p_Lst1p_Bet1p_Bos1p_complex Pre budding complex forming for soluble proteins (PAS_chr2-1_0065_COPII_TransM_ERGL1B_sec_Sec12p_Sar1p_Shl23p_Lst1p_Bet1p_Bos1p_complex)
   H2O + GTP + PAS_chr2-1_0065_M8 → Phosphate + H+ + GDP + PAS_chr2-1_0065_M8_COP_coated  (endoplasmic reticulum)

3126. PAS chr2-1 0065 M9 ERAD misfold sec Kar2p complex (PAS_chr2-1_0065_misfold_ERAD_sec_Kar2p_complex)
   30 ATP + 30 H2O + PAS_chr2-1_0065_M9 → 30 ADP + 30 Phosphate + 30 H+ + PAS_chr2-1_0065_M9_misf  (endoplasmic reticulum)

3127. PAS chr2-1 0065 M9 ERAD2B (PAS_chr2-1_0065_ERAD2B)
   PAS_chr2-1_0065_M9_misf → PAS_chr2-1_0065_M9_misf_G1  (endoplasmic reticulum)

3128. PAS_chr2-1_0065_M9_ER demanosylation_s_ERAD3A_sec_Mns1p_complex (PAS_chr2-1_0065_ERAD3A_sec_Mns1p_complex)
   H2O + PAS_chr2-1_0065_M9_misf_G1 → D-Mannose + PAS_chr2-1_0065_M9_misf_G2  (endoplasmic reticulum)

3129. PAS_chr2-1_0065_M9_ERNG_FL_NG_Htm1p_Pdi1P complex ER demanosylation (PAS_chr2-1_0065_ERAD4A_sec_Mnl1p_Pdi1p_complex)
   H2O + PAS_chr2-1_0065_M9_misf_G2 → D-Mannose + PAS_chr2-1_0065_M9_misf_G3  (endoplasmic reticulum)

3130. PAS chr2-1 0065 M9 GPImisfoldII (PAS_chr2-1_0065_ERAD5B)
   PAS_chr2-1_0065_M9_misf_G3 → PAS_chr2-1_0065_M9_misf_G4  (endoplasmic reticulum)

3131. PAS_chr2-1_0065_M9_Survaliancecplx formation of misfoled protein_Yos9p_Hrd3p_Hrd1p_Usa1p_Der1p (PAS_chr2-1_0065_ERADL_sec_Ubc6p_Ubc7p_Yos9p_Hrd1p_Hrd3p_Der1p_Usa1p_complex)
   PAS_chr2-1_0065_M9_misf_G4 → PAS_chr2-1_0065_M9_misf_G5  (endoplasmic reticulum)

3132. PAS chr2-1 0065 M9 cycle accumulation (PAS_chr2-1_0065_cycle_accumulation)
   PAS_chr2-1_0065_M9_misf → PAS_chr2-1_0065_M9_misf2  (endoplasmic reticulum)

3133. PAS chr2-1 0065 M9 cycle accumulation sec acc kar2p complex (PAS_chr2-1_0065_cycle_accumulation_sec_acc_Kar2p_complex)
   300 ATP + 300 H2O + PAS_chr2-1_0065_M9_misf2 → 300 ADP + 300 Phosphate + 300 H+ + PAS_chr2-1_0065_M9_misfolding_acc  (endoplasmic reticulum)